Alanine, aspartate and glutamate metabolism - Stenotrophomonas sp. SBJS02
KEGG pathway stej00250
Organism: Stenotrophomonas sp. SBJS02 (Prokaryotes > Bacteria > other Gammaproteobacteria > Stenotrophomonas)
Genes are placed on KEGG's reference pathway by orthology. The organism may not use every step.
Class: Metabolism > Amino acid metabolism

GABA (gamma-Aminobutyrate) shunt (module M00027, partly present):
Step 1: L-Glutamate => 4-Aminobutanoate. Reaction R00261. No gene is listed for this step.
Step 2: 4-Aminobutanoate <=> Succinate semialdehyde. 4-Aminobutanoate + 2-Oxoglutarate <=> Succinate semialdehyde + L-Glutamate (R01648, EC 2.6.1.19). Catalysed by 4-aminobutyrate aminotransferase / (S)-3-amino-2-methylpropionate transaminase / 5-aminovalerate transaminase: FQS62_006810.
Step 3: Succinate semialdehyde => Succinate. Succinate semialdehyde + NAD+ + H2O <=> Succinate + NADH + H+ (R00713, EC 1.2.1.16, 1.2.1.24). Catalysed by succinate-semialdehyde dehydrogenase / glutarate-semialdehyde dehydrogenase: FQS62_007645; succinate-semialdehyde dehydrogenase: FQS62_010280. Alternatively: Succinate semialdehyde + NADP+ + H2O <=> Succinate + NADPH + H+ (R00714, EC 1.2.1.16, 1.2.1.79). Catalysed by succinate-semialdehyde dehydrogenase / glutarate-semialdehyde dehydrogenase: FQS62_007645; succinate-semialdehyde dehydrogenase: FQS62_010280.

Further reactions:
- L-Glutamate <=> Ammonia + 2-Oxoglutarate. L-Glutamate + NAD+ + H2O <=> 2-Oxoglutarate + Ammonia + NADH + H+ (R00243, EC 1.4.1.2). Catalysed by glutamate dehydrogenase: FQS62_014630.
- L-Glutamate <=> Ammonia + 2-Oxoglutarate. L-Glutamate + NADP+ + H2O <=> 2-Oxoglutarate + Ammonia + NADPH + H+ (R00248, EC 1.4.1.13). Catalysed by glutamate synthase (NADPH) large chain: gltB (FQS62_000515); glutamate synthase (NADPH) small chain: FQS62_000510.
- L-Glutamine + 2-Oxoglutarate => L-Glutamate. 2 L-Glutamate + NADP+ <=> L-Glutamine + 2-Oxoglutarate + NADPH + H+ (R00114, EC 1.4.1.13). Catalysed by glutamate synthase (NADPH) large chain: gltB; glutamate synthase (NADPH) small chain: FQS62_000510.
- L-Glutamate => L-Glutamine. ATP + L-Glutamate + Ammonia <=> ADP + Orthophosphate + L-Glutamine (R00253, EC 6.3.1.2). Catalysed by glutamine synthetase: glnA (FQS62_000705), FQS62_007615.
- L-Glutamine => Ammonia + L-Glutamate. L-Glutamine + H2O <=> L-Glutamate + Ammonia (R00256, EC 6.3.5.5). Catalysed by carbamoyl-phosphate synthase large subunit: carB (FQS62_010225); carbamoyl-phosphate synthase small subunit: carA (FQS62_010220).
- L-Glutamine => Carbamoyl phosphate. 2 ATP + L-Glutamine + HCO3- + H2O <=> 2 ADP + Orthophosphate + L-Glutamate + Carbamoyl phosphate (R00575, EC 6.3.5.5). Catalysed by carbamoyl-phosphate synthase large subunit: carB; carbamoyl-phosphate synthase small subunit: carA.
- 2-Oxoglutaramate => 2-Oxoglutarate. 2-Oxoglutaramate + H2O <=> 2-Oxoglutarate + Ammonia (R00269, EC 3.5.1.3). Catalysed by omega-amidase: FQS62_015100.
- L-Glutamine => D-Glucosamine 6-phosphate. L-Glutamine + D-Fructose 6-phosphate <=> L-Glutamate + D-Glucosamine 6-phosphate (R00768, EC 2.6.1.16). Catalysed by glutamine---fructose-6-phosphate transaminase (isomerizing): glmS (FQS62_019315).
- L-Glutamine => 5-Phosphoribosylamine. 5-Phosphoribosylamine + Diphosphate + L-Glutamate <=> L-Glutamine + 5-Phospho-alpha-D-ribose 1-diphosphate + H2O (R01072, EC 2.4.2.14). Catalysed by amidophosphoribosyltransferase: purF (FQS62_004320).
- L-Alanine <=> Pyruvate. L-Alanine + 2-Oxoglutarate <=> Pyruvate + L-Glutamate (R00258, EC 2.6.1.2). Catalysed by alanine-synthesizing transaminase: FQS62_018605.
- 2-Oxosuccinamate => Oxaloacetate. 2-Oxosuccinamate + H2O <=> Oxaloacetate + Ammonia (R00348, EC 3.5.1.3). Catalysed by omega-amidase: FQS62_015100.
- L-Asparagine => L-Aspartate. L-Asparagine + H2O <=> L-Aspartate + Ammonia (R00485, EC 3.5.1.1). Catalysed by L-asparaginase: FQS62_003850; L-asparaginase / beta-aspartyl-peptidase: FQS62_003945.
- L-Aspartate <=> L-Asparagine. ATP + L-Aspartate + L-Glutamine + H2O <=> AMP + Diphosphate + L-Asparagine + L-Glutamate (R00578, EC 6.3.5.4). Catalysed by asparagine synthase (glutamine-hydrolysing): asnB (FQS62_002590), asnB (FQS62_007310), asnB (FQS62_014805).
- L-Aspartate => N6-(1,2-Dicarboxyethyl)-AMP. GTP + IMP + L-Aspartate <=> GDP + Orthophosphate + N6-(1,2-Dicarboxyethyl)-AMP (R01135, EC 6.3.4.4). Catalysed by adenylosuccinate synthase: FQS62_016695.
- N6-(1,2-Dicarboxyethyl)-AMP => Fumarate. N6-(1,2-Dicarboxyethyl)-AMP <=> Fumarate + AMP (R01083, EC 4.3.2.2). Catalysed by adenylosuccinate lyase: purB (FQS62_014745).
- L-Aspartate => N-Carbamoyl-L-aspartate. Carbamoyl phosphate + L-Aspartate <=> Orthophosphate + N-Carbamoyl-L-aspartate (R01397, EC 2.1.3.2). Catalysed by aspartate carbamoyltransferase catalytic subunit: FQS62_005115.
- L-Aspartate => N-(L-Arginino)succinate. ATP + L-Citrulline + L-Aspartate <=> AMP + Diphosphate + N-(L-Arginino)succinate (R01954, EC 6.3.4.5). Catalysed by argininosuccinate synthase: FQS62_015270.
- N-(L-Arginino)succinate => Fumarate. N-(L-Arginino)succinate <=> Fumarate + L-Arginine (R01086, EC 4.3.2.1). Catalysed by argininosuccinate lyase: argH (FQS62_015245).
